EMBL GEMs Pseudomonas nitroreducens NBRC 12694: Glyoxylate and dicarboxylate metabolism
Organism: Pseudomonas nitroreducens NBRC 12694
3 reactions and 6 genes.
The model file names no subsystems; reactions are grouped by the subsystem or pathway that their identifiers have in BiGG, VMH, KEGG or MetaCyc, so a group may be only a fragment of its pathway.

- Glycolate + O2 => Glyoxylate + Hydrogen peroxide in the cytosol. Glycolate oxidase (EC 1.1.3.15), encoded by WP_084359818.1 and WP_084359819.1 and WP_084359820.1.
- Glyoxylate + H2O + NAD+ => 2 H+ + NADH + Oxalate in the cytosol. Glyoxylate oxidase, encoded by GJV37_RS03895 [WP_024764945_1] or WP_024765293.1.
- Glycine + H2O + O2 => Glyoxylate + Hydrogen peroxide + Ammonium in the cytosol. Glycine oxidase (EC 1.4.3.19, 1.4.3.3), encoded by WP_024763094.1.